Transport in Escherichia coli (genome 562.33282)
Subsystem of BiGGr 562_33282, a genome-scale metabolic model of Escherichia coli (genome 562.33282). It holds 132 reactions and 101 genes.
The model file names no subsystems; reactions are grouped by the subsystem or pathway that their identifiers have in BiGG, VMH, KEGG or MetaCyc, so a group may be only a fragment of its pathway.

reaction | equation | compartment | EC | gene rule | PMID
N-acetylmuramate transport via diffusion (extracellular to periplasm) | N-Acetylmuramate [extracellular space] => N-Acetylmuramate [periplasm] | several | - | MJBJOAOO_03820 or MJBJOAOO_01957 or MJBJOAOO_02427 or MJBJOAOO_01541 | -
N-acetylmuramate transport via PEP:Pyr PTS (periplasm) | N-Acetylmuramate [periplasm] + phosphonatoenolpyruvate [cytosol] => N-acetyl-beta-muramate 6-phosphate [cytosol] + pyruvate [cytosol] | several | - | MJBJOAOO_01368 and MJBJOAOO_01369 and MJBJOAOO_01370 and MJBJOAOO_01357 | -
Nitrate reductase (Ubiquinol-8) | nitrate [periplasm] + ubiquinol-8 [cytosol] => H2O [periplasm] + nitrite [periplasm] + ubiquinone-8 [cytosol] | several | - | MJBJOAOO_01552 and MJBJOAOO_01555 and MJBJOAOO_01553 and MJBJOAOO_01551 and MJBJOAOO_01554 | -
Nitrite Reductase (Menaquinole-8, periplasm) | 2 hydron [periplasm] + 3 menaquinol-8 [cytosol] + nitrite [periplasm] => 2 H2O [periplasm] + 3 menaquinone-8 [cytosol] + ammonium [periplasm] | several | - | MJBJOAOO_04452 and MJBJOAOO_04451 and MJBJOAOO_04450 and MJBJOAOO_04449 | -
DsbA protein reoxidation reaction (anaerobic) | Periplasmic protein disulfide isomerase I (reduced) [periplasm] + menaquinone-8 [cytosol] => Periplasmic protein disulfide isomerase I (oxidized) [periplasm] + menaquinol-8 [cytosol] | several | - | MJBJOAOO_02259 and MJBJOAOO_04692 | -
Nitrate reductase (Menaquinol-8) (periplasm) | 2 hydron [cytosol] + menaquinol-8 [cytosol] + nitrate [cytosol] => H2O [cytosol] + 2 hydron [periplasm] + menaquinone-8 [cytosol] + nitrite [cytosol] | several | - | (MJBJOAOO_02518 and MJBJOAOO_02519 and MJBJOAOO_02517 and MJBJOAOO_02516) or (MJBJOAOO_02303 and MJBJOAOO_02306 and MJBJOAOO_02305 and MJBJOAOO_02304) | -
Coprogen transport via ton system (extracellular) | Coprogen [extracellular space] + hydron [periplasm] => Coprogen [periplasm] + hydron [cytosol] | several | - | MJBJOAOO_02126 and MJBJOAOO_02330 and MJBJOAOO_00695 and MJBJOAOO_00694 | -
Coprogen transport via ABC system (periplasm) | ATP(4-) [cytosol] + Coprogen [periplasm] + H2O [cytosol] => ADP(3-) [cytosol] + Coprogen [cytosol] + hydron [cytosol] + phosphate [cytosol] | several | - | MJBJOAOO_03934 and MJBJOAOO_03932 and MJBJOAOO_03933 | -
Nitrate reductase (Ubiquinol-8) (periplasm) | 2 hydron [cytosol] + nitrate [cytosol] + ubiquinol-8 [cytosol] => H2O [cytosol] + 2 hydron [periplasm] + nitrite [cytosol] + ubiquinone-8 [cytosol] | several | - | (MJBJOAOO_02518 and MJBJOAOO_02519 and MJBJOAOO_02517 and MJBJOAOO_02516) or (MJBJOAOO_02303 and MJBJOAOO_02306 and MJBJOAOO_02305 and MJBJOAOO_02304) | -
Fe-enterobactin transport via ton system (extracellular) | Fe-enterobactin [extracellular space] + hydron [periplasm] => Fe-enterobactin [periplasm] + hydron [cytosol] | several | - | MJBJOAOO_03476 and MJBJOAOO_02330 and MJBJOAOO_00695 and MJBJOAOO_00694 | -
Fe-enterobactin transport via ABC system (periplasm) | ATP(4-) [cytosol] + Fe-enterobactin [periplasm] + H2O [cytosol] => ADP(3-) [cytosol] + Fe-enterobactin [cytosol] + hydron [cytosol] + phosphate [cytosol] | several | - | MJBJOAOO_03470 and MJBJOAOO_03467 and MJBJOAOO_03469 and MJBJOAOO_03471 | -
thymidine transport in via proton symport (periplasm) | hydron [periplasm] + thymidine [periplasm] <=> hydron [cytosol] + thymidine [cytosol] | several | - | GAP | -
adenosine transport in via proton symport (periplasm) | adenosine [periplasm] + hydron [periplasm] <=> adenosine [cytosol] + hydron [cytosol] | several | - | GAP | -
cytidine transport in via proton symport (periplasm) | cytidine [periplasm] + hydron [periplasm] <=> cytidine [cytosol] + hydron [cytosol] | several | - | GAP | -
Ferroxamine (minus Fe3) secretion (to extracellular) | Ferroxamine minus Fe(3) [periplasm] + hydron [periplasm] => Ferroxamine minus Fe(3) [extracellular space] + hydron [cytosol] | several | - | - | -
Fe(III)hydroxamate unloaded secretion (extracellular) | Fe(III)hydoxamate, unloaded [periplasm] + hydron [periplasm] => Fe(III)hydoxamate, unloaded [extracellular space] + hydron [cytosol] | several | - | - | -
Ferroxamine (minus Fe3) secretion (to periplasm) | Ferroxamine minus Fe(3) [cytosol] + hydron [periplasm] => Ferroxamine minus Fe(3) [periplasm] + hydron [cytosol] | several | - | - | -
Ferrichrome (minus Fe) secretion (to periplasm) | Ferrichrome minus Fe(III) [cytosol] + hydron [periplasm] => Ferrichrome minus Fe(III) [periplasm] + hydron [cytosol] | several | - | - | -
Ferrichrome (minus Fe) secretion (to extracellular) | Ferrichrome minus Fe(III) [periplasm] + hydron [periplasm] => Ferrichrome minus Fe(III) [extracellular space] + hydron [cytosol] | several | - | - | -
Nitrite Reductase (Ubiquinole-8, periplasm) | 2 hydron [periplasm] + nitrite [periplasm] + 3 ubiquinol-8 [cytosol] => 2 H2O [periplasm] + ammonium [periplasm] + 3 ubiquinone-8 [cytosol] | several | - | MJBJOAOO_04452 and MJBJOAOO_04451 and MJBJOAOO_04450 and MJBJOAOO_04449 | -
GlcNAc-anhMurNAc tripeptide transport in via proton symport (periplasm) | N-Acetyl-D-glucosamine(anhydrous)N-Acetylmuramyl-tripeptide [periplasm] + hydron [periplasm] => N-Acetyl-D-glucosamine(anhydrous)N-Acetylmuramyl-tripeptide [cytosol] + hydron [cytosol] | several | - | MJBJOAOO_03663 | -
GlcNAc-anhMurNAc tetrapeptide transport in via proton symport (periplasm) | N-Acetyl-D-glucosamine(anhydrous)N-Acetylmuramyl-tetrapeptide [periplasm] + hydron [periplasm] => N-Acetyl-D-glucosamine(anhydrous)N-Acetylmuramyl-tetrapeptide [cytosol] + hydron [cytosol] | several | - | MJBJOAOO_03663 | -
GlcNAc-anhMurNAc transport in via proton symport (periplasm) | N-Acetyl-D-glucosamine(anhydrous)N-Acetylmuramic acid [periplasm] + hydron [periplasm] => N-Acetyl-D-glucosamine(anhydrous)N-Acetylmuramic acid [cytosol] + hydron [cytosol] | several | - | MJBJOAOO_03663 | -
Coprogen unloaded secretion | Coprogen unloaded (no Fe(III)) [cytosol] + hydron [periplasm] => Coprogen unloaded (no Fe(III)) [periplasm] + hydron [cytosol] | several | - | - | -
Coprogen unloaded secretion (extracellular) | Coprogen unloaded (no Fe(III)) [periplasm] + hydron [periplasm] => Coprogen unloaded (no Fe(III)) [extracellular space] + hydron [cytosol] | several | - | - | -
Ferrichrome transport via ton system (extracellular) | Ferrichrome [extracellular space] + hydron [periplasm] => Ferrichrome [periplasm] + hydron [cytosol] | several | - | MJBJOAOO_02330 and MJBJOAOO_00695 and MJBJOAOO_00694 and MJBJOAOO_03935 | -
Ferrichrome transport via ABC system (periplasm) | ATP(4-) [cytosol] + Ferrichrome [periplasm] + H2O [cytosol] => ADP(3-) [cytosol] + Ferrichrome [cytosol] + hydron [cytosol] + phosphate [cytosol] | several | - | MJBJOAOO_03932 and MJBJOAOO_03933 and MJBJOAOO_03934 | -
Aerobactin transport via ton system (extracellular) | Aerobactin [extracellular space] + hydron [periplasm] => Aerobactin [periplasm] + hydron [cytosol] | several | - | - | -
Aerobactin transport via ABC system (periplasm) | Aerobactin [periplasm] + ATP(4-) [cytosol] + H2O [cytosol] => ADP(3-) [cytosol] + Aerobactin [cytosol] + hydron [cytosol] + phosphate [cytosol] | several | - | MJBJOAOO_03934 and MJBJOAOO_03932 and MJBJOAOO_03933 | -
Fe(III)hydroxamine transport via ton system (extracellular) | Fe(III)hydroxamate [extracellular space] + hydron [periplasm] => Fe(III)hydroxamate [periplasm] + hydron [cytosol] | several | - | MJBJOAOO_02330 and MJBJOAOO_00695 and MJBJOAOO_00694 and MJBJOAOO_03935 | -
Ferric-dicitrate transport via ABC system (periplasm) | ATP(4-) [cytosol] + Fe(III)hydroxamate [periplasm] + H2O [cytosol] => ADP(3-) [cytosol] + Fe(III)hydroxamate [cytosol] + hydron [cytosol] + phosphate [cytosol] | several | - | MJBJOAOO_03934 and MJBJOAOO_03933 and MJBJOAOO_03932 | -
Fe(III)hydroxamate unloaded secretion | Fe(III)hydoxamate, unloaded [cytosol] + hydron [periplasm] => Fe(III)hydoxamate, unloaded [periplasm] + hydron [cytosol] | several | - | - | -
Ferric 2,3-dihydroxybenzoylserine transport via ton system (extracellular) | Ferric 2,3-dihydroxybenzoylserine [extracellular space] + hydron [periplasm] => Ferric 2,3-dihydroxybenzoylserine [periplasm] + hydron [cytosol] | several | - | (MJBJOAOO_02330 and MJBJOAOO_00695 and MJBJOAOO_00694 and MJBJOAOO_01784) or (MJBJOAOO_02330 and MJBJOAOO_00695 and MJBJOAOO_00694 and MJBJOAOO_01601) | -
Ferroxamine transport via ton system (extracellular) | Generic ferrioxamine-Fe-III [extracellular space] + hydron [periplasm] => Generic ferrioxamine-Fe-III [periplasm] + hydron [cytosol] | several | - | MJBJOAOO_03935 and MJBJOAOO_02330 and MJBJOAOO_00695 and MJBJOAOO_00694 | -
Ferroxamine transport via ABC system (periplasm) | ATP(4-) [cytosol] + Generic ferrioxamine-Fe-III [periplasm] + H2O [cytosol] => ADP(3-) [cytosol] + Generic ferrioxamine-Fe-III [cytosol] + hydron [cytosol] + phosphate [cytosol] | several | - | MJBJOAOO_03933 and MJBJOAOO_03932 and MJBJOAOO_03934 | -
2,3-diaminopropionate transport in via proton symport | 2,3-diaminopropionate [periplasm] + hydron [periplasm] => 2,3-diaminopropionate [cytosol] + hydron [cytosol] | several | - | - | -
Fusidic acid transport via TolC system | Fusidic acid [periplasm] + hydron [periplasm] => Fusidic acid [extracellular space] + hydron [cytosol] | several | - | (MJBJOAOO_03634 and MJBJOAOO_00669 and MJBJOAOO_03635) or (MJBJOAOO_03634 and MJBJOAOO_00669 and MJBJOAOO_01325) | -
Fusidic acid transport via diffusion (extracellular to periplasm) | Fusidic acid [extracellular space] <=> Fusidic acid [periplasm] | several | - | MJBJOAOO_01541 or MJBJOAOO_01957 or MJBJOAOO_02427 or MJBJOAOO_03820 | -
Indole transport via proton symport, irreversible (periplasm) | hydron [periplasm] + 3H-indole [periplasm] => hydron [cytosol] + 3H-indole [cytosol] | several | - | MJBJOAOO_00544 | -
1-O-methyl-Beta-D-glucuronate transport via proton symport (periplasm) | hydron [periplasm] + 1-O-methyl-Beta-D-glucuronate [periplasm] => hydron [cytosol] + 1-O-methyl-Beta-D-glucuronate [cytosol] | several | - | MJBJOAOO_02705 | -
Ferric-dicitrate transport via ton system (extracellular) | Fe(III)dicitrate [extracellular space] + hydron [periplasm] => Fe(III)dicitrate [periplasm] + hydron [cytosol] | several | - | GAP | -
Iron transport from ferric-dicitrate via ABC system (periplasm) | ATP(4-) [cytosol] + Fe(III)dicitrate [periplasm] + H2O [cytosol] => ADP(3-) [cytosol] + 2 citrate(3-) [cytosol] + iron(3+) [cytosol] + hydron [cytosol] + phosphate [cytosol] | several | - | GAP | -
Nitrate reductase (Menaquinol-8) (periplasm) | menaquinol-8 [cytosol] + nitrate [periplasm] => H2O [periplasm] + menaquinone-8 [cytosol] + nitrite [periplasm] | several | - | MJBJOAOO_01551 and MJBJOAOO_01554 and MJBJOAOO_01555 | -
L-ascorbate transport via PEP:Pyr PTS (periplasm) | L-ascorbic acid [periplasm] + phosphonatoenolpyruvate [cytosol] => L-ascorbate-6-phosphate [cytosol] + pyruvate [cytosol] | several | - | MJBJOAOO_04330 and MJBJOAOO_04332 and MJBJOAOO_01370 and MJBJOAOO_01369 and MJBJOAOO_04331 | -
Maltotriose transport via diffusion (extracellular to periplasm) irreversible | Maltotriose [extracellular space] => Maltotriose [periplasm] | several | - | MJBJOAOO_04489 | -
Maltotriose transport via ABC system (periplasm) | ATP(4-) [cytosol] + H2O [cytosol] + Maltotriose [periplasm] => ADP(3-) [cytosol] + hydron [cytosol] + Maltotriose [cytosol] + phosphate [cytosol] | several | - | MJBJOAOO_04492 and MJBJOAOO_04490 and MJBJOAOO_04493 and MJBJOAOO_04494 | -
MaltotetraoseMaltotriose transport via diffusion (extracellular to periplasm) irreversible | Maltotetraose [extracellular space] => Maltotetraose [periplasm] | several | - | MJBJOAOO_04489 | -
Maltotetraose transport via ABC system (periplasm) | ATP(4-) [cytosol] + H2O [cytosol] + Maltotetraose [periplasm] => ADP(3-) [cytosol] + hydron [cytosol] + Maltotetraose [cytosol] + phosphate [cytosol] | several | - | MJBJOAOO_04493 and MJBJOAOO_04494 and MJBJOAOO_04492 and MJBJOAOO_04490 | -
MaltopentaoseMaltotriose transport via diffusion (extracellular to periplasm) irreversible | Maltopentaose [extracellular space] => Maltopentaose [periplasm] | several | - | MJBJOAOO_04489 | -
Maltopentaose transport via ABC system (periplasm) | ATP(4-) [cytosol] + H2O [cytosol] + Maltopentaose [periplasm] => ADP(3-) [cytosol] + hydron [cytosol] + Maltopentaose [cytosol] + phosphate [cytosol] | several | - | MJBJOAOO_04490 and MJBJOAOO_04494 and MJBJOAOO_04493 and MJBJOAOO_04492 | -
Thiosulfate transport via diffusion (extracellular to periplasm) | Thiosulfate [extracellular space] <=> Thiosulfate [periplasm] | several | - | MJBJOAOO_03820 or MJBJOAOO_01957 or MJBJOAOO_02427 or MJBJOAOO_01541 | -
Thiosulfate transport via ABC system (periplasm) | ATP(4-) [cytosol] + H2O [cytosol] + Thiosulfate [periplasm] => ADP(3-) [cytosol] + hydron [cytosol] + phosphate [cytosol] + Thiosulfate [cytosol] | several | - | (MJBJOAOO_01363 and MJBJOAOO_01364 and MJBJOAOO_01362 and MJBJOAOO_04624) or (MJBJOAOO_01364 and MJBJOAOO_01361 and MJBJOAOO_01362 and MJBJOAOO_01363) | -
Lipid (cold) A transport via ABC system (periplasm) | ATP(4-) [cytosol] + H2O [cytosol] + Cold adapted KDO(2)-lipid (A) [cytosol] => ADP(3-) [cytosol] + hydron [cytosol] + Cold adapted KDO(2)-lipid (A) [periplasm] + phosphate [cytosol] | several | - | MJBJOAOO_01942 | -
Cold lipid A transport via ABC system (periplasm to extracellular) | ATP(4-) [cytosol] + H2O [cytosol] + Cold adapted KDO(2)-lipid (A) [periplasm] => ADP(3-) [cytosol] + hydron [cytosol] + Cold adapted KDO(2)-lipid (A) [extracellular space] + phosphate [cytosol] | several | - | MJBJOAOO_04260 and MJBJOAOO_04261 and MJBJOAOO_00506 and MJBJOAOO_00504 and MJBJOAOO_00505 and MJBJOAOO_04027 and MJBJOAOO_03418 | -
D-methionine transport via diffusion (extracellular to periplasm) | D-Methionine [extracellular space] <=> D-Methionine [periplasm] | several | - | MJBJOAOO_03820 or MJBJOAOO_01957 or MJBJOAOO_02427 or MJBJOAOO_01541 | -
D-methionine transport via ABC system (periplasm) | ATP(4-) [cytosol] + H2O [cytosol] + D-Methionine [periplasm] => ADP(3-) [cytosol] + hydron [cytosol] + D-Methionine [cytosol] + phosphate [cytosol] | several | - | MJBJOAOO_03886 and MJBJOAOO_03885 and MJBJOAOO_03887 | -
1,4-alpha-D-glucan transport via diffusion (extracellular to periplasm) irreversible | 1,4-alpha-D-glucan [extracellular space] => 1,4-alpha-D-glucan [periplasm] | several | - | MJBJOAOO_04489 | -
1,4-alpha-D-glucan transport via ABC system (periplasm) | 1,4-alpha-D-glucan [periplasm] + ATP(4-) [cytosol] + H2O [cytosol] => 1,4-alpha-D-glucan [cytosol] + ADP(3-) [cytosol] + hydron [cytosol] + phosphate [cytosol] | several | - | MJBJOAOO_04494 and MJBJOAOO_04492 and MJBJOAOO_04490 and MJBJOAOO_04493 | -
LalaDgluMdapDala (pentapeptide) transport via diffusion (extracellular to periplasm) | L-alanine-D-glutamate-meso-2,6-diaminoheptanedioate-D-alanine [extracellular space] <=> L-alanine-D-glutamate-meso-2,6-diaminoheptanedioate-D-alanine [periplasm] | several | - | MJBJOAOO_03820 or MJBJOAOO_01957 or MJBJOAOO_02427 or MJBJOAOO_01541 | -
Tetrapeptide (LalaDgluMdapDala) transport via ABC system (periplasm) | L-alanine-D-glutamate-meso-2,6-diaminoheptanedioate-D-alanine [periplasm] + ATP(4-) [cytosol] + H2O [cytosol] => L-alanine-D-glutamate-meso-2,6-diaminoheptanedioate-D-alanine [cytosol] + ADP(3-) [cytosol] + hydron [cytosol] + phosphate [cytosol] | several | - | (MJBJOAOO_02321 and MJBJOAOO_02325 and MJBJOAOO_02322 and MJBJOAOO_02323 and MJBJOAOO_02324) or (MJBJOAOO_01578 and MJBJOAOO_01575 and MJBJOAOO_01577 and MJBJOAOO_01576) | -
LalaDgluMdap (tripeptide) transport via diffusion (extracellular to periplasm) | L-alanine-D-glutamate-meso-2,6-diaminoheptanedioate [extracellular space] <=> L-alanine-D-glutamate-meso-2,6-diaminoheptanedioate [periplasm] | several | - | MJBJOAOO_03820 or MJBJOAOO_01957 or MJBJOAOO_02427 or MJBJOAOO_01541 | -
Tripeptide (LalaDgluMdap) transport via ABC system (periplasm) | L-alanine-D-glutamate-meso-2,6-diaminoheptanedioate [periplasm] + ATP(4-) [cytosol] + H2O [cytosol] => L-alanine-D-glutamate-meso-2,6-diaminoheptanedioate [cytosol] + ADP(3-) [cytosol] + hydron [cytosol] + phosphate [cytosol] | several | - | (MJBJOAOO_02323 and MJBJOAOO_02325 and MJBJOAOO_02322 and MJBJOAOO_02410 and MJBJOAOO_02324) or (MJBJOAOO_01578 and MJBJOAOO_01575 and MJBJOAOO_01577 and MJBJOAOO_01576) or (MJBJOAOO_02323 and MJBJOAOO_02325 and MJBJOAOO_02324 and MJBJOAOO_02322 and MJBJOAOO_02321) | -
GlcNAc-anhMurNAc transport via diffusion (extracellular to periplasm) | N-Acetyl-D-glucosamine(anhydrous)N-Acetylmuramic acid [extracellular space] <=> N-Acetyl-D-glucosamine(anhydrous)N-Acetylmuramic acid [periplasm] | several | - | MJBJOAOO_03820 or MJBJOAOO_01957 or MJBJOAOO_02427 or MJBJOAOO_01541 | -
Transport (cytoplasm to periplasm) | Undecaprenyl phosphate-4-amino-4-deoxy-L-arabinose [cytosol] => Undecaprenyl phosphate-4-amino-4-deoxy-L-arabinose [periplasm] | several | - | MJBJOAOO_01507 and MJBJOAOO_01508 | -
2-Acyl-sn-glycero-3-phosphoethanolamine (n-C12:0) transporter via facilitated diffusion (periplasm) | 2-Acyl-sn-glycero-3-phosphoethanolamine (n-C12:0) [periplasm] => 2-Acyl-sn-glycero-3-phosphoethanolamine (n-C12:0) [cytosol] | several | - | MJBJOAOO_00934 | -
2-Acyl-sn-glycero-3-phosphatidate (n-C12:0) transporter via facilitated diffusion (periplasm) | 2-dodecanoyl-sn-glycerol 3-phosphate [periplasm] => 2-dodecanoyl-sn-glycerol 3-phosphate [cytosol] | several | - | MJBJOAOO_00934 | -
2-Acyl-sn-glycero-3-phosphoglycerol (n-C18:0) transporter via facilitated diffusion (periplasm) | 2-Acyl-sn-glycero-3-phosphoglycerol (n-C18:0) [periplasm] => 2-Acyl-sn-glycero-3-phosphoglycerol (n-C18:0) [cytosol] | several | - | MJBJOAOO_00934 | -
2-Acyl-sn-glycero-3-phosphoglycerol (n-C14:1) transporter via facilitated diffusion (periplasm) | 2-Acyl-sn-glycero-3-phosphoglycerol (n-C14:1) [periplasm] => 2-Acyl-sn-glycero-3-phosphoglycerol (n-C14:1) [cytosol] | several | - | MJBJOAOO_00934 | -
2-Acyl-sn-glycero-3-phosphoglycerol (n-C16:1) transporter via facilitated diffusion (periplasm) | 2-Acyl-sn-glycero-3-phosphoglycerol (n-C16:1) [periplasm] => 2-Acyl-sn-glycero-3-phosphoglycerol (n-C16:1) [cytosol] | several | - | MJBJOAOO_00934 | -
2-Acyl-sn-glycero-3-phosphoglycerol (n-C18:1) transporter via facilitated diffusion (periplasm) | 2-Acyl-sn-glycero-3-phosphoglycerol (n-C18:1) [periplasm] => 2-Acyl-sn-glycero-3-phosphoglycerol (n-C18:1) [cytosol] | several | - | MJBJOAOO_00934 | -
Phosphatidylglycerol transport via ABC system (n-C16:1, periplasm) | ATP(4-) [cytosol] + H2O [cytosol] + Phosphatidylglycerol (dihexadec-9-enoyl, n-C16:1) [cytosol] => ADP(3-) [cytosol] + hydron [cytosol] + Phosphatidylglycerol (dihexadec-9-enoyl, n-C16:1) [periplasm] + phosphate [cytosol] | several | - | MJBJOAOO_01942 | -
Phosphatidylglycerophosphate transport via ABC system (n-C12:0, periplasm) | ATP(4-) [cytosol] + H2O [cytosol] + Phosphatidylglycerophosphate (didodecanoyl, n-C12:0) [cytosol] => ADP(3-) [cytosol] + hydron [cytosol] + Phosphatidylglycerophosphate (didodecanoyl, n-C12:0) [periplasm] + phosphate [cytosol] | several | - | MJBJOAOO_01942 | -
Phosphatidylglycerophosphate transport via ABC system (n-C16:1, periplasm) | ATP(4-) [cytosol] + H2O [cytosol] + Phosphatidylglycerophosphate (dihexadec-9-enoyl, n-C16:1) [cytosol] => ADP(3-) [cytosol] + hydron [cytosol] + Phosphatidylglycerophosphate (dihexadec-9-enoyl, n-C16:1) [periplasm] + phosphate [cytosol] | several | - | MJBJOAOO_01942 | -
Phosphatidylglycerophosphate transport via ABC system (n-C18:1, periplasm) | ATP(4-) [cytosol] + H2O [cytosol] + Phosphatidylglycerophosphate (dioctadec-11-enoyl, n-C18:1) [cytosol] => ADP(3-) [cytosol] + hydron [cytosol] + Phosphatidylglycerophosphate (dioctadec-11-enoyl, n-C18:1) [periplasm] + phosphate [cytosol] | several | - | MJBJOAOO_01942 | -
Phosphatidate transport via ABC system (n-C12:0, periplasm) | ATP(4-) [cytosol] + H2O [cytosol] + 1,2-didodecanoyl-sn-glycerol 3-phosphate [cytosol] => ADP(3-) [cytosol] + hydron [cytosol] + 1,2-didodecanoyl-sn-glycerol 3-phosphate [periplasm] + phosphate [cytosol] | several | - | MJBJOAOO_01942 | -
Phosphatidate transport via ABC system (n-C18:1, periplasm) | ATP(4-) [cytosol] + H2O [cytosol] + 1,2-dioctadec-11-enoyl-sn-glycerol 3-phosphate [cytosol] => ADP(3-) [cytosol] + hydron [cytosol] + 1,2-dioctadec-11-enoyl-sn-glycerol 3-phosphate [periplasm] + phosphate [cytosol] | several | - | MJBJOAOO_01942 | -
2-Acyl-sn-glycero-3-phosphoglycerol (n-C14:0) transporter via facilitated diffusion (periplasm) | 2-Acyl-sn-glycero-3-phosphoglycerol (n-C14:0) [periplasm] => 2-Acyl-sn-glycero-3-phosphoglycerol (n-C14:0) [cytosol] | several | - | MJBJOAOO_00934 | -
2-Acyl-sn-glycero-3-phosphoglycerol (n-C16:0) transporter via facilitated diffusion (periplasm) | 2-Acyl-sn-glycero-3-phosphoglycerol (n-C16:0) [periplasm] => 2-Acyl-sn-glycero-3-phosphoglycerol (n-C16:0) [cytosol] | several | - | MJBJOAOO_00934 | -
Phosphatidylglycerol transport via ABC system (n-C16:0, periplasm) | ATP(4-) [cytosol] + H2O [cytosol] + Phosphatidylglycerol (dihexadecanoyl, n-C16:0) [cytosol] => ADP(3-) [cytosol] + hydron [cytosol] + Phosphatidylglycerol (dihexadecanoyl, n-C16:0) [periplasm] + phosphate [cytosol] | several | - | MJBJOAOO_01942 | -
Phosphatidylglycerophosphate transport via ABC system (n-C14:0, periplasm) | ATP(4-) [cytosol] + H2O [cytosol] + Phosphatidylglycerophosphate (ditetradecanoyl, n-C14:0) [cytosol] => ADP(3-) [cytosol] + hydron [cytosol] + Phosphatidylglycerophosphate (ditetradecanoyl, n-C14:0) [periplasm] + phosphate [cytosol] | several | - | MJBJOAOO_01942 | -
Maltohexaose transport via diffusion (extracellular to periplasm) irreversible | Maltohexaose [extracellular space] => Maltohexaose [periplasm] | several | - | MJBJOAOO_04489 | -
Maltohexaose transport via ABC system (periplasm) | ATP(4-) [cytosol] + H2O [cytosol] + Maltohexaose [periplasm] => ADP(3-) [cytosol] + hydron [cytosol] + Maltohexaose [cytosol] + phosphate [cytosol] | several | - | MJBJOAOO_04492 and MJBJOAOO_04494 and MJBJOAOO_04493 and MJBJOAOO_04490 | -
2,3-diaminopropionate transport via diffusion | 2,3-diaminopropionate [extracellular space] <=> 2,3-diaminopropionate [periplasm] | several | - | MJBJOAOO_03820 or MJBJOAOO_01957 or MJBJOAOO_02427 or MJBJOAOO_01541 | -
Murein polymerizing transglycosylase | 2 undecaprenyldiphospho-N-acetyl-(N-acetylglucosaminyl)muramoyl-L-alanyl-D-gamma-glutamyl-meso-2,6-diaminopimeloyl-D-alanyl-D-alanine(4-) [cytosol] => 2 hydron [cytosol] + Two linked disacharide pentapeptide murein units (uncrosslinked, middle of chain) [periplasm] + 2 ditrans,polycis-undecaprenyl diphosphate(3-) [cytosol] | several | - | (MJBJOAOO_02094 and MJBJOAOO_03995 and MJBJOAOO_00497) or (MJBJOAOO_00329 and MJBJOAOO_02094 and MJBJOAOO_03995) or (MJBJOAOO_01220 and MJBJOAOO_02094 and MJBJOAOO_03995) or (MJBJOAOO_03936 and MJBJOAOO_02094 and MJBJOAOO_03995) | -
Murein polymerizing transglycosylase 2 (three linked units) | Two linked disacharide pentapeptide murein units (uncrosslinked, middle of chain) [periplasm] + undecaprenyldiphospho-N-acetyl-(N-acetylglucosaminyl)muramoyl-L-alanyl-D-gamma-glutamyl-meso-2,6-diaminopimeloyl-D-alanyl-D-alanine(4-) [cytosol] => hydron [cytosol] + Three linked disacharide pentapeptide murein units (uncrosslinked, middle of chain) [periplasm] + ditrans,polycis-undecaprenyl diphosphate(3-) [cytosol] | several | - | (MJBJOAOO_03936 and MJBJOAOO_02094 and MJBJOAOO_03995) or (MJBJOAOO_02094 and MJBJOAOO_03995 and MJBJOAOO_00497) or (MJBJOAOO_00329 and MJBJOAOO_02094 and MJBJOAOO_03995) or (MJBJOAOO_01220 and MJBJOAOO_02094 and MJBJOAOO_03995) | -
glucose transport via diffusion (extracellular to periplasm) | D-glucopyranose [extracellular space] <=> D-glucopyranose [periplasm] | several | - | MJBJOAOO_03820 or MJBJOAOO_01957 or MJBJOAOO_02427 or MJBJOAOO_01541 | -
Core oligosaccharide lipid A transport via ABC system (periplasm) | ATP(4-) [cytosol] + Core oligosaccharide lipid A [cytosol] + H2O [cytosol] => ADP(3-) [cytosol] + Core oligosaccharide lipid A [periplasm] + hydron [cytosol] + phosphate [cytosol] | several | - | MJBJOAOO_01942 | -
Core oligosaccharide lipid A transport via ABC system (periplasm to extracellular) | ATP(4-) [cytosol] + Core oligosaccharide lipid A [periplasm] + H2O [cytosol] => ADP(3-) [cytosol] + Core oligosaccharide lipid A [extracellular space] + hydron [cytosol] + phosphate [cytosol] | several | - | MJBJOAOO_03418 and MJBJOAOO_00505 and MJBJOAOO_04260 and MJBJOAOO_00504 and MJBJOAOO_00506 and MJBJOAOO_04027 and MJBJOAOO_04261 | -
Phosphatidylethanolamine transport via ABC system (n-C14:1, periplasm) | ATP(4-) [cytosol] + H2O [cytosol] + Phosphatidylethanolamine (ditetradec-7-enoyl, n-C14:1) [cytosol] => ADP(3-) [cytosol] + hydron [cytosol] + Phosphatidylethanolamine (ditetradec-7-enoyl, n-C14:1) [periplasm] + phosphate [cytosol] | several | - | MJBJOAOO_01942 | -
Phosphatidylethanolamine transport via ABC system (n-C16:1, periplasm) | ATP(4-) [cytosol] + H2O [cytosol] + Phosphatidylethanolamine (dihexadec-9enoyl, n-C16:1) [cytosol] => ADP(3-) [cytosol] + hydron [cytosol] + Phosphatidylethanolamine (dihexadec-9enoyl, n-C16:1) [periplasm] + phosphate [cytosol] | several | - | MJBJOAOO_01942 | -
Phosphatidylglycerol transport via ABC system (n-C14:0, periplasm) | ATP(4-) [cytosol] + H2O [cytosol] + Phosphatidylglycerol (ditetradecanoyl, n-C14:0) [cytosol] => ADP(3-) [cytosol] + hydron [cytosol] + Phosphatidylglycerol (ditetradecanoyl, n-C14:0) [periplasm] + phosphate [cytosol] | several | - | MJBJOAOO_01942 | -
Phosphatidylglycerol transport via ABC system (n-C14:1, periplasm) | ATP(4-) [cytosol] + H2O [cytosol] + Phosphatidylglycerol (ditetradec-7-enoyl, n-C14:1) [cytosol] => ADP(3-) [cytosol] + hydron [cytosol] + Phosphatidylglycerol (ditetradec-7-enoyl, n-C14:1) [periplasm] + phosphate [cytosol] | several | - | MJBJOAOO_01942 | -
Phosphatidylglycerol transport via ABC system (n-C18:0, periplasm) | ATP(4-) [cytosol] + H2O [cytosol] + Phosphatidylglycerol (dioctadecanoyl, n-C18:0) [cytosol] => ADP(3-) [cytosol] + hydron [cytosol] + Phosphatidylglycerol (dioctadecanoyl, n-C18:0) [periplasm] + phosphate [cytosol] | several | - | MJBJOAOO_01942 | -
Phosphatidylglycerol transport via ABC system (n-C18:1, periplasm) | ATP(4-) [cytosol] + H2O [cytosol] + Phosphatidylglycerol (dioctadec-11-enoyl, n-C18:1) [cytosol] => ADP(3-) [cytosol] + hydron [cytosol] + Phosphatidylglycerol (dioctadec-11-enoyl, n-C18:1) [periplasm] + phosphate [cytosol] | several | - | MJBJOAOO_01942 | -
Phosphatidylglycerophosphate transport via ABC system (n-C14:1, periplasm) | ATP(4-) [cytosol] + H2O [cytosol] + Phosphatidylglycerophosphate (ditetradec-7-enoyl, n-C14:1) [cytosol] => ADP(3-) [cytosol] + hydron [cytosol] + Phosphatidylglycerophosphate (ditetradec-7-enoyl, n-C14:1) [periplasm] + phosphate [cytosol] | several | - | MJBJOAOO_01942 | -
Phosphatidylglycerophosphate transport via ABC system (n-C16:0, periplasm) | ATP(4-) [cytosol] + H2O [cytosol] + Phosphatidylglycerophosphate (dihexadecanoyl, n-C16:0) [cytosol] => ADP(3-) [cytosol] + hydron [cytosol] + Phosphatidylglycerophosphate (dihexadecanoyl, n-C16:0) [periplasm] + phosphate [cytosol] | several | - | MJBJOAOO_01942 | -
Phosphatidylglycerophosphate transport via ABC system (n-C18:0, periplasm) | ATP(4-) [cytosol] + H2O [cytosol] + Phosphatidylglycerophosphate (dioctadecanoyl, n-C18:0) [cytosol] => ADP(3-) [cytosol] + hydron [cytosol] + Phosphatidylglycerophosphate (dioctadecanoyl, n-C18:0) [periplasm] + phosphate [cytosol] | several | - | MJBJOAOO_01942 | -
Phosphatidylglycerol transport via ABC system (n-C12:0, periplasm) | ATP(4-) [cytosol] + H2O [cytosol] + Phosphatidylglycerol (didodecanoyl, n-C12:0) [cytosol] => ADP(3-) [cytosol] + hydron [cytosol] + Phosphatidylglycerol (didodecanoyl, n-C12:0) [periplasm] + phosphate [cytosol] | several | - | MJBJOAOO_01942 | -
Phosphatidylethanolamine transport via ABC system (n-C14:0, periplasm) | ATP(4-) [cytosol] + H2O [cytosol] + Phosphatidylethanolamine (ditetradecanoyl, n-C14:0) [cytosol] => ADP(3-) [cytosol] + hydron [cytosol] + Phosphatidylethanolamine (ditetradecanoyl, n-C14:0) [periplasm] + phosphate [cytosol] | several | - | MJBJOAOO_01942 | -
2-Acyl-sn-glycero-3-phosphoethanolamine (n-C14:1) transporter via facilitated diffusion (periplasm) | 2-Acyl-sn-glycero-3-phosphoethanolamine (n-C14:1) [periplasm] => 2-Acyl-sn-glycero-3-phosphoethanolamine (n-C14:1) [cytosol] | several | - | MJBJOAOO_00934 | -
2-Acyl-sn-glycero-3-phosphoethanolamine (n-C16:1) transporter via facilitated diffusion (periplasm) | 2-Acyl-sn-glycero-3-phosphoethanolamine (n-C16:1) [periplasm] => 2-Acyl-sn-glycero-3-phosphoethanolamine (n-C16:1) [cytosol] | several | - | MJBJOAOO_00934 | -
2-Acyl-sn-glycero-3-phosphatidate (n-C16:1) transporter via facilitated diffusion (periplasm) | 2-hexadec-9-enoyl-sn-glycerol 3-phosphate [periplasm] => 2-hexadec-9-enoyl-sn-glycerol 3-phosphate [cytosol] | several | - | MJBJOAOO_00934 | -
2-Acyl-sn-glycero-3-phosphatidate (n-C18:1) transporter via facilitated diffusion (periplasm) | 2-octadec-11-enoyl-sn-glycerol 3-phosphate [periplasm] => 2-octadec-11-enoyl-sn-glycerol 3-phosphate [cytosol] | several | - | MJBJOAOO_00934 | -
2-Acyl-sn-glycero-3-phosphoglycerol (n-C12:0) transporter via facilitated diffusion (periplasm) | 2-Acyl-sn-glycero-3-phosphoglycerol (n-C12:0) [periplasm] => 2-Acyl-sn-glycero-3-phosphoglycerol (n-C12:0) [cytosol] | several | - | MJBJOAOO_00934 | -
Phosphatidate transport via ABC system (n-C14:1, periplasm) | ATP(4-) [cytosol] + H2O [cytosol] + 1,2-ditetradec-7-enoyl-sn-glycerol 3-phosphate [cytosol] => ADP(3-) [cytosol] + hydron [cytosol] + 1,2-ditetradec-7-enoyl-sn-glycerol 3-phosphate [periplasm] + phosphate [cytosol] | several | - | MJBJOAOO_01942 | -
Phosphatidate transport via ABC system (n-C16:1, periplasm) | ATP(4-) [cytosol] + H2O [cytosol] + 1,2-dihexadec-9-enoyl-sn-glycerol 3-phosphate [cytosol] => ADP(3-) [cytosol] + hydron [cytosol] + 1,2-dihexadec-9-enoyl-sn-glycerol 3-phosphate [periplasm] + phosphate [cytosol] | several | - | MJBJOAOO_01942 | -
Phosphatidate transport via ABC system (n-C18:0, periplasm) | ATP(4-) [cytosol] + H2O [cytosol] + 1,2-dioctadecanoyl-sn-glycerol 3-phosphate [cytosol] => ADP(3-) [cytosol] + hydron [cytosol] + 1,2-dioctadecanoyl-sn-glycerol 3-phosphate [periplasm] + phosphate [cytosol] | several | - | MJBJOAOO_01942 | -
Phosphatidylethanolamine transport via ABC system (n-C12:0, periplasm) | ATP(4-) [cytosol] + H2O [cytosol] + Phosphatidylethanolamine (didodecanoyl, n-C12:0) [cytosol] => ADP(3-) [cytosol] + hydron [cytosol] + Phosphatidylethanolamine (didodecanoyl, n-C12:0) [periplasm] + phosphate [cytosol] | several | - | MJBJOAOO_01942 | -
DsbA protein reoxidation reaction (aerobic) | Periplasmic protein disulfide isomerase I (reduced) [periplasm] + ubiquinone-8 [cytosol] => Periplasmic protein disulfide isomerase I (oxidized) [periplasm] + ubiquinol-8 [cytosol] | several | - | MJBJOAOO_02259 and MJBJOAOO_04692 | -
Thiol:disulfide reductase (DsbC) | Protein disulfide isomerase II (oxidized) [periplasm] + Fused thiol:disulfide interchange protein (reduced) [cytosol] => Protein disulfide isomerase II (reduced) [periplasm] + Fused thiol:disulfide interchange protein (oxidized) [cytosol] | several | - | MJBJOAOO_00880 and MJBJOAOO_04389 | -
2-Acyl-sn-glycero-3-phosphoethanolamine (n-C18:1) transporter via facilitated diffusion (periplasm) | 2-Acyl-sn-glycero-3-phosphoethanolamine (n-C18:1) [periplasm] => 2-Acyl-sn-glycero-3-phosphoethanolamine (n-C18:1) [cytosol] | several | - | MJBJOAOO_00934 | -
2-Acyl-sn-glycero-3-phosphatidate (n-C14:0) transporter via facilitated diffusion (periplasm) | 2-tetradecanoyl-sn-glycerol 3-phosphate [periplasm] => 2-tetradecanoyl-sn-glycerol 3-phosphate [cytosol] | several | - | MJBJOAOO_00934 | -
2-Acyl-sn-glycero-3-phosphatidate (n-C16:0) transporter via facilitated diffusion (periplasm) | 2-hexadecanoyl-sn-glycerol 3-phosphate [periplasm] => 2-hexadecanoyl-sn-glycerol 3-phosphate [cytosol] | several | - | MJBJOAOO_00934 | -
2-Acyl-sn-glycero-3-phosphatidate (n-C18:0) transporter via facilitated diffusion (periplasm) | 2-octadecanoyl-sn-glycerol 3-phosphate [periplasm] => 2-octadecanoyl-sn-glycerol 3-phosphate [cytosol] | several | - | MJBJOAOO_00934 | -
2-Acyl-sn-glycero-3-phosphatidate (n-C14:1) transporter via facilitated diffusion (periplasm) | 2-tetradec-7-enoyl-sn-glycerol 3-phosphate [periplasm] => 2-tetradec-7-enoyl-sn-glycerol 3-phosphate [cytosol] | several | - | MJBJOAOO_00934 | -
Phosphatidylethanolamine transport via ABC system (n-C18:1, periplasm) | ATP(4-) [cytosol] + H2O [cytosol] + Phosphatidylethanolamine (dioctadec-11-enoyl, n-C18:1) [cytosol] => ADP(3-) [cytosol] + hydron [cytosol] + Phosphatidylethanolamine (dioctadec-11-enoyl, n-C18:1) [periplasm] + phosphate [cytosol] | several | - | MJBJOAOO_01942 | -
Thiol:disulfide reductase (DsbG) | Fused thiol:disulfide interchange protein (reduced) [cytosol] + Periplasmic disulfide isomerase/thiol-disulphide oxidase (oxidized) [periplasm] => Fused thiol:disulfide interchange protein (oxidized) [cytosol] + Periplasmic disulfide isomerase/thiol-disulphide oxidase (reduced) [periplasm] | several | - | MJBJOAOO_03454 and MJBJOAOO_04389 | -
Arabinose modified core oligosaccharide lipid A transport via ABC system (periplasm to extracellular) | 4-Amino-4-deoxy-L-arabinose modified core oligosaccharide lipid A [periplasm] + ATP(4-) [cytosol] + H2O [cytosol] => 4-Amino-4-deoxy-L-arabinose modified core oligosaccharide lipid A [extracellular space] + ADP(3-) [cytosol] + hydron [cytosol] + phosphate [cytosol] | several | - | MJBJOAOO_04260 and MJBJOAOO_04261 and MJBJOAOO_00506 and MJBJOAOO_00504 and MJBJOAOO_00505 and MJBJOAOO_04027 and MJBJOAOO_03418 | -
Enterobacterial common antigen (x4) core oligosaccharide lipid A transport via ABC system (periplasm to extracellular) | ATP(4-) [cytosol] + (enterobacterial common antigen)x4 core oligosaccharide lipid A [periplasm] + H2O [cytosol] => ADP(3-) [cytosol] + (enterobacterial common antigen)x4 core oligosaccharide lipid A [extracellular space] + hydron [cytosol] + phosphate [cytosol] | several | - | MJBJOAOO_04260 and MJBJOAOO_04261 and MJBJOAOO_00506 and MJBJOAOO_00504 and MJBJOAOO_00505 and MJBJOAOO_04027 and MJBJOAOO_03418 | -
Core oligosaccharide lipid A diphosphate transport via ABC system (periplasm to extracellular) | ATP(4-) [cytosol] + Core oligosaccharide lipid A diphosphate [periplasm] + H2O [cytosol] => ADP(3-) [cytosol] + Core oligosaccharide lipid A diphosphate [extracellular space] + hydron [cytosol] + phosphate [cytosol] | several | - | MJBJOAOO_04260 and MJBJOAOO_04261 and MJBJOAOO_00506 and MJBJOAOO_00504 and MJBJOAOO_00505 and MJBJOAOO_04027 and MJBJOAOO_03418 | -
23dhbsz3 Fe III transport via ABC system periplasm | ATP(4-) [cytosol] + 2-3-dihydroxybenzoylserine trimer-Fe-III [periplasm] + H2O [cytosol] => ADP(3-) [cytosol] + 2-3-dihydroxybenzoylserine trimer-Fe-III [cytosol] + hydron [cytosol] + phosphate [cytosol] | several | - | MJBJOAOO_03471 and MJBJOAOO_03470 and MJBJOAOO_03469 and MJBJOAOO_03467 | -
FAD transporter, periplasm | FAD [cytosol] => FAD [periplasm] | several | - | MJBJOAOO_03148 | -
Transport of poly-?-1,6-N-acetyl-D-glucosamine (poly-?-1,6-N-acetyl-D-glucosamine synthase) | Poly-?-1,6-N-acetyl-D-glucosamine [cytosol] => Poly-?-1,6-N-acetyl-D-glucosamine [periplasm] | several | - | MJBJOAOO_02049 and MJBJOAOO_02050 | -
FAD transport, outer membrane | FAD [periplasm] <=> FAD [extracellular space] | several | - | MJBJOAOO_03820 or MJBJOAOO_01541 or MJBJOAOO_02427 or MJBJOAOO_01957 | -
1-O-methyl-Beta-D-glucuronate via diffusion (extracellular) | 1-O-methyl-Beta-D-glucuronate [extracellular space] <=> 1-O-methyl-Beta-D-glucuronate [periplasm] | several | - | MJBJOAOO_02427 or MJBJOAOO_03820 or MJBJOAOO_01541 or MJBJOAOO_01957 | -
FMN transporter, periplasm | FMN [cytosol] => FMN [periplasm] | several | - | MJBJOAOO_03148 | -
FMN transport, outer membrane | FMN [periplasm] <=> FMN [extracellular space] | several | - | MJBJOAOO_01957 or MJBJOAOO_03820 or MJBJOAOO_01541 or MJBJOAOO_02427 | -
manganese transport in via permease (no H+) | manganese(2+) [cytosol] => manganese(2+) [periplasm] | several | - | MJBJOAOO_02907 | -
O16 antigen (x4) core oligosaccharide lipid A transport via ABC system (periplasm to extracellular) | ATP(4-) [cytosol] + H2O [cytosol] + (O16 antigen)x4 core oligosaccharide lipid A [periplasm] => ADP(3-) [cytosol] + hydron [cytosol] + (O16 antigen)x4 core oligosaccharide lipid A [extracellular space] + phosphate [cytosol] | several | - | MJBJOAOO_04260 and MJBJOAOO_04261 and MJBJOAOO_00506 and MJBJOAOO_00504 and MJBJOAOO_00505 and MJBJOAOO_04027 and MJBJOAOO_03418 | -
Phosphoethanolamine lipid A transport via ABC system (periplasm to extracellular) | ATP(4-) [cytosol] + Phosphoethanolamine KDO(2)-lipid (A) [periplasm] + H2O [cytosol] => ADP(3-) [cytosol] + Phosphoethanolamine KDO(2)-lipid (A) [extracellular space] + hydron [cytosol] + phosphate [cytosol] | several | - | MJBJOAOO_04260 and MJBJOAOO_04261 and MJBJOAOO_00506 and MJBJOAOO_00504 and MJBJOAOO_00505 and MJBJOAOO_04027 and MJBJOAOO_03418 | -
O16 antigen (flippase, cytoplasm to periplasm) | O16 antigen undecaprenyl diphosphate [cytosol] => O16 antigen undecaprenyl diphosphate [periplasm] | several | - | GAP | -
Phosphoethanolamine lipid IVa transport via vector periplasm to extracellular | 1' Phosphoethanolamin lipidIVa [periplasm] => Periplasmic lipid A binding protein [periplasm] + 1' Phosphoethanolamin lipidIVa [extracellular space] | several | - | MJBJOAOO_02459 | -

Genes: MJBJOAOO_03820, MJBJOAOO_01957, MJBJOAOO_02427, MJBJOAOO_01541, MJBJOAOO_01363, MJBJOAOO_01364, MJBJOAOO_01362, MJBJOAOO_04624, MJBJOAOO_01361, MJBJOAOO_01552, MJBJOAOO_01555, MJBJOAOO_01553, MJBJOAOO_01551, MJBJOAOO_01554, MJBJOAOO_02518, MJBJOAOO_02519, MJBJOAOO_02517, MJBJOAOO_02516, MJBJOAOO_02303, MJBJOAOO_02306, MJBJOAOO_02305, MJBJOAOO_02304, MJBJOAOO_03933, MJBJOAOO_03932, MJBJOAOO_03934, MJBJOAOO_03470, MJBJOAOO_03467, MJBJOAOO_03469, MJBJOAOO_03471, MJBJOAOO_04330, MJBJOAOO_04332, MJBJOAOO_01370, MJBJOAOO_01369, MJBJOAOO_04331, MJBJOAOO_02126, MJBJOAOO_02330, MJBJOAOO_00695, MJBJOAOO_00694, MJBJOAOO_03476, MJBJOAOO_04489, MJBJOAOO_01942, MJBJOAOO_04452, MJBJOAOO_04451, MJBJOAOO_04450, MJBJOAOO_04449, MJBJOAOO_02323, MJBJOAOO_02325, MJBJOAOO_02322, MJBJOAOO_02410, MJBJOAOO_02324, MJBJOAOO_01578, MJBJOAOO_01575, MJBJOAOO_01577, MJBJOAOO_01576, MJBJOAOO_02321, MJBJOAOO_03663, MJBJOAOO_04492, MJBJOAOO_04494, MJBJOAOO_04493, MJBJOAOO_04490, MJBJOAOO_03886, MJBJOAOO_03885, MJBJOAOO_03887, MJBJOAOO_03935, MJBJOAOO_01368, MJBJOAOO_01357, MJBJOAOO_01507, MJBJOAOO_01508, MJBJOAOO_00934, MJBJOAOO_01784, MJBJOAOO_01601, MJBJOAOO_02094, MJBJOAOO_03995, MJBJOAOO_00497, MJBJOAOO_00329, MJBJOAOO_01220, MJBJOAOO_03936, MJBJOAOO_02259, MJBJOAOO_04692, MJBJOAOO_00880, MJBJOAOO_04389, MJBJOAOO_03454, MJBJOAOO_04260, MJBJOAOO_04261, MJBJOAOO_00506, MJBJOAOO_00504, MJBJOAOO_00505, MJBJOAOO_04027, MJBJOAOO_03418, MJBJOAOO_03634, MJBJOAOO_00669, MJBJOAOO_03635, MJBJOAOO_01325, MJBJOAOO_03148, MJBJOAOO_02049, MJBJOAOO_02050, MJBJOAOO_00544, MJBJOAOO_02705, MJBJOAOO_02907, GAP, MJBJOAOO_02459